One subsystem of GCA_900200035.1 (dienerlab/2026_strain_course), a genome-scale metabolic model of an organism or community that the file does not name: 5 reactions and 5 genes.

- Sedoheptulose7-phosphate <-> D-Glycero-D-manno-heptose7-phosphate in the cytosol. D-glycero-beta-D-manno-heptose-7-phosphate aldose-ketose-isomerase (EC 5.3.1.28), encoded by FZTC01000015_1_13 or FZTC01000045_1_23. MetaNetX MNXR104235.
- ATP + D-Glycero-D-manno-heptose7-phosphate -> H+ + ADP + D-Glycero-D-manno-heptose1-7-bisphosphate in the cytosol. ATP:D-glycero-beta-D-manno-heptose 7-phosphate 1-phosphotransferase (EC 2.7.1.167), encoded by FZTC01000034_1_206. MetaNetX MNXR109732.
- H2O + D-Glycero-D-manno-heptose1-7-bisphosphate -> Phosphate + D-Glycero-D-manno-heptose1-phosphate in the cytosol. D-glycero-beta-D-manno-heptose 1,7-bisphosphate 7-phosphohydrolase (EC 3.1.3.82), encoded by FZTC01000014_1_366. KEGG R05647; MetaNetX MNXR109733.
- ATP + D-Glycero-D-manno-heptose1-phosphate <-> PPi + ADP-D-glycero-D-manno-heptose in the cytosol. ATP:D-glycero-beta-D-manno-heptose 1-phosphate adenylyltransferase (EC 2.7.7.70), encoded by FZTC01000034_1_206. KEGG R05644; MetaNetX MNXR100378.
- ADP-D-glycero-D-manno-heptose <-> ADP-L-glycero-D-manno-heptose in the cytosol. ADP-D-glycero-D-manno-heptose 6-epimerase (EC 5.1.3.20), encoded by FZTC01000053_1_53. KEGG R05176; MetaNetX MNXR95551.

Subsystem: ADP-L-glycero-beta-D-manno-heptose biosynthesis